One subsystem of AGORA2 Helicobacter pylori Hp P 30, a genome-scale metabolic model of Helicobacter pylori Hp P 30, version 2.01: 13 reactions and 20 genes.
Reactions are grouped by the subsystem they have in other AGORA2 strains.

1. Acetyl Coenzyme A C-Acetyltransferase, EC 2.3.1.9
   2 Acetyl-CoA <-> Acetoacetyl-CoA + Coenzyme A  (cytoplasm)
   Genes: AYS07_RS06210 or AYS07_RS06210 or WP_001006825.1

2. 2-Aminomuconate Reductase, EC 1.5.1.-
   2-aminomuconate(2-) + Water + proton + Nicotinamide adenine dinucleotide phosphate - reduced -> 2-oxoadipate(2-) + Nicotinamide adenine dinucleotide phosphate + Ammonium  (cytoplasm)
   Genes: WP_001169339.1

3. anthranilate synthase, EC 4.1.3.27
   chorismate + L-glutamine -> anthranilate + L-glutamate + proton + Pyruvate  (cytoplasm)
   Genes: 992087.3.649_2.peg or 992087.3.650_1.peg

4. anthranilate phosphoribosyltransferase, EC 2.4.2.18
   anthranilate + 5-Phospho-alpha-D-ribose 1-diphosphate -> Diphosphate + N-(5-Phospho-D-ribosyl)anthranilate  (cytoplasm)
   Genes: 992087.3.648_5.peg

5. phosphoribosylanthranilate isomerase, EC 5.3.1.24
   N-(5-Phospho-D-ribosyl)anthranilate <-> 1-(2-Carboxyphenylamino)-1-deoxy-D-ribulose 5-phosphate  (cytoplasm)
   Genes: 992087.3.647_9_6.peg

6. indole-3-glycerol-phosphate synthase, EC 4.1.1.48
   1-(2-Carboxyphenylamino)-1-deoxy-D-ribulose 5-phosphate + proton -> C-(3-Indolyl)-glycerol 3-phosphate + Carbon dioxide + Water  (cytoplasm)
   Genes: 992087.3.647_9_6.peg

7. tryptophan synthase (indoleglycerol phosphate), EC 4.2.1.20
   C-(3-Indolyl)-glycerol 3-phosphate + L-serine -> Glyceraldehyde 3-phosphate + Water + L-tryptophan  (cytoplasm)
   Genes: 992087.3.645_10.peg or 992087.3.646_11.peg

8. (1S,2R)-1-C-(indol-3-yl)glycerol 3-phosphate, EC 4.2.1.20
   C-(3-Indolyl)-glycerol 3-phosphate <-> Glyceraldehyde 3-phosphate + Indole  (cytoplasm)
   Genes: (AYS07_RS03120 and AYS07_RS03115) or AYS07_RS03875

9. tryptophan synthase (indole), EC 4.2.1.122, 4.2.1.20
   Indole + L-serine -> Water + L-tryptophan  (cytoplasm)
   Genes: (AYS07_RS03115 and AYS07_RS03120) or AYS07_RS03875

10. anthranilate synthase 2, EC 4.1.3.27
   chorismate + Ammonium -> anthranilate + Water + proton + Pyruvate  (cytoplasm)
   Genes: AYS07_RS03135 and AYS07_RS03140

11. 5-(2-Formylethyl)-4,6-dihydroxypicolinate: NADP+ Oxidoreductase
   5-(beta-Formylethyl)-4,6-dihydroxypicolinate + Water + Nicotinamide adenine dinucleotide phosphate <-> 5-(beta-Carboxyethyl)-4,6-dihydroxypicolinate + 2 proton + Nicotinamide adenine dinucleotide phosphate - reduced  (cytoplasm)
   Genes: WP_000860860.1 or AYS07_RS02640

12. 5-(2-Formylethyl)-4,6-dihydroxypicolinate: NAD+ Oxidoreductase
   5-(beta-Formylethyl)-4,6-dihydroxypicolinate + Water + Nicotinamide adenine dinucleotide <-> 5-(beta-Carboxyethyl)-4,6-dihydroxypicolinate + 2 proton + Nicotinamide adenine dinucleotide - reduced  (cytoplasm)
   Genes: WP_000860860.1 or AYS07_RS02640

13. Catalase, EC 1.11.1.6
   2 3-hydroxyanthranilate + 4 O2 -> Cinnavalininate + 2 Hydrogen peroxide + 4 proton + 2 superoxide  (cytoplasm)
   Genes: AYS07_RS05350 or WP_000247367.1 or AYS07_RS07115 or WP_000719579.1

Subsystem: Tryptophan metabolism